Model Exported from COBRA Toolbox (LucianaMartins26/DielModels): Nicotinate and nicotinamide metabolism
Organism: Arabidopsis thaliana
11 reactions and 67 genes.

1. omega-3 fatty acid desaturase, chloroplast (FAD7) (FADD), EC 1.14.99.-
   2 6-Hydroxynicotinate + Oxygen_c -> 2 2,5-Dihydroxypyridine + 2 CO2_c  (unknownCompartment3)
   Genes: PDS3

2. L-aspartate oxidase family, EC 1.4.3.16
   L-Aspartate_c + Oxygen_c -> H2O2 + Iminoaspartate  (unknownCompartment3)
   Genes: AO

3. QS (QUINOLINATE SYNTHASE), quinolinate synthetase A
   Glycerone phosphate_c + Iminoaspartate -> 2 H2O_c + Orthophosphate_c + Pyridine-2,3-dicarboxylate  (unknownCompartment3)
   Genes: QS

4. carbon-nitrogen hydrolase family protein, EC 6.3.5.1
   ATP_c + Deamino-NAD+ + H2O_c + L-Glutamine_c -> AMP_c + L-Glutamate_c + NAD+ + Pyrophosphate_c  (unknownCompartment3)
   Genes: AT1G55090

5. nicotinate phosphoribosyltransferase family protein , NAPRTase family protein, EC 2.4.2.11
   Nicotinate D-ribonucleotide + Pyrophosphate_c <-> 5-Phospho-alpha-D-ribose 1-diphosphate + Nicotinate  (unknownCompartment3)
   Genes: NAPRT2

6. quinolinate phosphoribosyl transferase family protein, EC 2.4.2.19
   5-Phospho-alpha-D-ribose 1-diphosphate + Pyridine-2,3-dicarboxylate -> CO2_c + Nicotinate D-ribonucleotide + Pyrophosphate_c  (unknownCompartment3)
   Genes: QPT

7. acid phosphatase survival protein SurE, putative, EC 3.1.3.5
   H2O_c + Nicotinate D-ribonucleotide <-> Nicotinate D-ribonucleoside + Orthophosphate_c  (unknownCompartment3)
   Genes: AT1G72880 or AT4G14930

8. protein kinase (ADK1), EC 2.7.1.-
   ATP_c + Nicotinate D-ribonucleoside -> ADP_c + Nicotinate D-ribonucleotide  (unknownCompartment3)
   Genes: CKL13 or APK2A or CDKB2;2 or AT1G24650 or HSL1 or CIPK23 or CDPK2 or SK42 or TMK1 or CPK30 or CLV1 or CDKB2;1 or MPK17 or CPK6 or SKdZeta or CPK20 or AT3G49370 or SNRK2.2 or CRK or CPK13 or SRPK4 or PBL1 or AT3G56760 or CPK32 or CR4 or SK32 or CPK22 or CPK21 or CPK23 or AT4G08800 or CPK4 or CKI1 or AT4G17660 or BIN2 or CDPK6 or CKL6 or ckl4 or ckl3 or OST1 or CST or MPK14 or CPK26 or SNRK2.7 or CPK1 or CPK17 or CPK34 or AT5G22840 or AT5G22850 or CDPK9 or AT5G25930 or SK 11 or SnRK1.3 or ckl8 or AT5G47070 or SNRK2.5 or SNRK2.3

9. acid phosphatase survival protein SurE, putative, EC 3.1.3.5
   H2O_c + Nicotinamide D-ribonucleotide -> N-Ribosylnicotinamide + Orthophosphate_c  (unknownCompartment3)
   Genes: AT1G72880 or AT4G14930

10. IAA-amino acid hydrolase 1 (ILR1), EC 3.5.1.-
   H2O_c + Maleamate -> Maleic acid + NH3_c  (unknownCompartment3)
   Genes: ILR1 or ATCES1 or ILL1

11. NAD+ phosphohydrolase, EC 3.1.4.1, 3.6.1.9
   H2O_c + NAD+ -> AMP_c + Nicotinamide D-ribonucleotide  (unknownCompartment3)

Genes: PDS3, AT1G55090, AO, AT1G72880, AT4G14930, CKL13, APK2A, CDKB2;2, AT1G24650, HSL1, CIPK23, CDPK2, SK42, TMK1, CPK30, CLV1, CDKB2;1, MPK17, CPK6, SKdZeta, CPK20, AT3G49370, SNRK2.2, CRK, CPK13, SRPK4, PBL1, AT3G56760, CPK32, CR4, SK32, CPK22, CPK21, CPK23, AT4G08800, CPK4, CKI1, AT4G17660, BIN2, CDPK6, CKL6, ckl4, ckl3, OST1, CST, MPK14, CPK26, SNRK2.7, CPK1, CPK17, CPK34, AT5G22840, AT5G22850, CDPK9, AT5G25930, SK 11, SnRK1.3, ckl8, AT5G47070, SNRK2.5, SNRK2.3, QPT, ILR1, ATCES1, ILL1, NAPRT2, QS